Lipopolysaccharide Biosynthesis / Recycling in GEM for L.reuteri by templateiML1515
Subsystem of Lreu_from_iML1515 (Lactobacillus_reuteri_MM41A_GEM), a genome-scale metabolic model of GEM for L.reuteri by templateiML1515. It holds 5 reactions and 3 genes.
The model file names no subsystems; reactions are grouped by the subsystem or pathway that their identifiers have in BiGG, VMH, KEGG or MetaCyc, so a group may be only a fragment of its pathway.

reaction | equation | compartment | EC | gene rule | PMID
LIPAabcpp: Lipid A transport via ABC system (periplasm) | ATP [cytosol] + H2O [cytosol] + KDO(2)-lipid (A) [cytosol] -> ADP [cytosol] + H+ [cytosol] + KDO(2)-lipid (A) [periplasm] + Phosphate [cytosol] | several | - | MBLCLPDI_01846 | -
LIPACabcpp: Lipid (cold) A transport via ABC system (periplasm) | ATP [cytosol] + H2O [cytosol] + Cold adapted KDO(2)-lipid (A) [cytosol] -> ADP [cytosol] + H+ [cytosol] + Cold adapted KDO(2)-lipid (A) [periplasm] + Phosphate [cytosol] | several | - | MBLCLPDI_01846 | -
O16GALFT: Galactofuranosyltransferase (LPS O16 antigen biosynthesis) | Glucosyl-O-acetyl-rhamanosyl-N-acetylglucosamyl-undecaprenyl diphosphate + UDP-D-galacto-1,4-furanose -> Galactofuranosyl-glucosyl-O-acetyl-rhamanosyl-N-acetylglucosamyl-undecaprenyl diphosphate + H+ + UDP | cytosol | - | MBLCLPDI_01519 | -
GALT1: Galactosyltransferase I (LPS core synthesis) | Glucosyl-inner core oligosaccharide lipid A + UDPglucose -> Galactosyl-glucosyl-inner core oligosaccharide lipid A + H+ + UDP | cytosol | - | MBLCLPDI_01520 | -
COLIPAabcpp: Core oligosaccharide lipid A transport via ABC system (periplasm) | ATP [cytosol] + Core oligosaccharide lipid A [cytosol] + H2O [cytosol] -> ADP [cytosol] + Core oligosaccharide lipid A [periplasm] + H+ [cytosol] + Phosphate [cytosol] | several | - | MBLCLPDI_01846 | -